AGORA2 Bacillus thuringiensis serovar kurstaki str HD73: Reactions with no subsystem
Organism: Bacillus thuringiensis serovar kurstaki str HD73
20 reactions and 57 genes.

- ADP [cytosol] + 4 proton [extracellular space] + hydrogenphosphate [cytosol] → ATP [cytosol] + Water [cytosol] + 3 proton [cytosol]. ATP synthase (four protons for one ATP) (EC 3.6.3.14), encoded by HD73_RS28465 and unknown gene and HD73_RS28450 and HD73_RS28445 and (HD73_RS18020 or HD73_RS25270 or HD73_RS28485) and HD73_RS28460 and unknown gene and HD73_RS28455 and unknown gene. MetaNetX MNXR81785.
- 2 proton [cytosol] + 0.5 O2 [cytosol] + Ubiquinol-8 [cytosol] → Water [cytosol] + 2 proton [extracellular space] + Ubiquinone-8 [cytosol]. cytochrome oxidase bd (ubiquinol-8: 2 protons) (EC 1.10.3.14), encoded by 1279365.3.2100_17.peg or 1279365.3.2101_19.peg or 1279365.3.5111_17.peg or 1279365.3.5112.peg or 1279365.3.5628_17.peg or 1279365.3.5629_19.peg. MetaNetX MNXR55178.
- 4 proton [cytosol] + Menaquinol 7 [cytosol] + 0.5 O2 [cytosol] → Water [cytosol] + 4 proton [extracellular space] + Menaquinone 7 [cytosol]. menaquinol oxidase (7:2 protons) (EC 1.10.3.12), encoded by HD73_RS04495 and HD73_RS04500 and HD73_RS04485 and HD73_RS04490. MetaNetX MNXR94323.
- 2 Ferricytochrome c [cytosol] + proton [cytosol] + Menaquinol 7 [cytosol] ⇌ 2 Ferrocytochrome C [cytosol] + 3 proton [extracellular space] + Menaquinone 7 [cytosol]. Cytochrome-c reductase (menaquinol 7: 3 protons) (EC 1.10.2.2), encoded by HD73_RS09090 and HD73_RS09085 and HD73_RS09080. MetaNetX MNXR94321.
- 2 Ferrocytochrome C + 2 proton + 0.5 O2 → 2 Ferricytochrome c + Water in the cytosol. cytochrome-c oxidase (2 protons) (EC 1.9.3.1), encoded by (HD73_RS30095 or HD73_RS21035) or HD73_RS21020 or HD73_RS21030 or HD73_RS21025. MetaNetX MNXR68605.
- 2 Ferrocytochrome C [cytosol] + 6 proton [cytosol] + 0.5 O2 [cytosol] → 2 Ferricytochrome c [cytosol] + Water [cytosol] + 4 proton [extracellular space]. cytochrome-c oxidase (H+/e- = 2) (EC 1.9.3.1), encoded by (HD73_RS21035 or HD73_RS30095) and HD73_RS21030 and HD73_RS21025 and HD73_RS21020. MetaNetX MNXR80471.
- Hydrogen [cytosol] + 2 proton [cytosol] + Ubiquinone-8 [cytosol] → 2 proton [extracellular space] + Ubiquinol-8 [cytosol]. hydrogenase (ubiquinone-8: 2 protons) (EC 1.12.99.6), encoded by unknown gene and (HD73_RS28040 or HD73_RS10775 or HD73_RS25425) and unknown genes. MetaNetX MNXR69266.
- proton + Nicotinamide adenine dinucleotide - reduced + Ubiquinone-8 → Nicotinamide adenine dinucleotide + Ubiquinol-8 in the cytosol. NADH dehydrogenase (ubiquinone-8 ) (EC 1.6.5.3), encoded by (HD73_RS27120 or HD73_RS07690 or HD73_RS31220 or HD73_RS26480 or HD73_RS26110) or HD73_RS14260. MetaNetX MNXR83430.
- 4.5 proton [cytosol] + Nicotinamide adenine dinucleotide - reduced [cytosol] + Ubiquinone-8 [cytosol] → 3.5 proton [extracellular space] + Nicotinamide adenine dinucleotide [cytosol] + Ubiquinol-8 [cytosol]. NADH dehydrogenase (ubiquinone-8 & 3.5 protons) (EC 1.6.5.3), encoded by HD73_RS11280 or (HD73_RS28425 and HD73_RS28375 and HD73_RS28395 and HD73_RS28415 and unknown gene and HD73_RS28400 and unknown genes and HD73_RS28390 and HD73_RS28385 and HD73_RS28380 and HD73_RS28410 and HD73_RS28405 and HD73_RS28420). MetaNetX MNXR83431.
- 2-Demethylmenaquinone 8 [cytosol] + 3.8 proton [cytosol] + Nicotinamide adenine dinucleotide - reduced [cytosol] → 2-Demethylmenaquinol 8 [cytosol] + 2.8 proton [extracellular space] + Nicotinamide adenine dinucleotide [cytosol]. NADH dehydrogenase (demethylmenaquinone-8 & 2.8 protons) (EC 1.6.5.3), encoded by HD73_RS11280. MetaNetX MNXR69517.
- 2-Demethylmenaquinone 8 + proton + Nicotinamide adenine dinucleotide - reduced → 2-Demethylmenaquinol 8 + Nicotinamide adenine dinucleotide in the cytosol. NADH dehydrogenase (demethylmenaquinone-8 & 0 protons) (EC 1.6.5.3), encoded by (HD73_RS31220 or HD73_RS27120 or HD73_RS07690 or HD73_RS26110 or HD73_RS26480) or HD73_RS14260. MetaNetX MNXR26765.
- 2 proton [cytosol] + Nitrate [cytosol] + Ubiquinol-8 [cytosol] → Water [cytosol] + 2 proton [extracellular space] + Nitrite [cytosol] + Ubiquinone-8 [cytosol]. Nitrate reductase (Ubiquinol-8) (EC 1.7.99.4), encoded by 1279365.3.2373_1.peg or 1279365.3.2374_2.peg or 1279365.3.2375_4.peg or 1279365.3.2376_3.peg. MetaNetX MNXR55771.
- 5 proton + 3 Nicotinamide adenine dinucleotide - reduced + Nitrite → 2 Water + 3 Nicotinamide adenine dinucleotide + Ammonium in the cytosol. nitrite Reductase (NADH) (EC 1.7.1.15), encoded by 1279365.3.2389_52.peg or 1279365.3.2390_49.peg. MetaNetX MNXR83471.
- 5 proton + 3 Nicotinamide adenine dinucleotide phosphate - reduced + Nitrite → 2 Water + 3 Nicotinamide adenine dinucleotide phosphate + Ammonium in the cytosol. Nitrite reductase (NADP) (EC 1.7.1.4), encoded by 1279365.3.2389_52.peg or 1279365.3.2390_49.peg. MetaNetX MNXR83472.
- 4 proton [cytosol] + Menaquinol 8 [cytosol] + 0.5 O2 [cytosol] → Water [cytosol] + 4 proton [extracellular space] + Menaquinone 8 [cytosol]. Cytochrome oxidase, proton pump (Menaquinol) (EC 1.10.3.12), encoded by 1279365.3.4227_8.peg or 1279365.3.4228_7.peg or 1279365.3.4229_6.peg or 1279365.3.4230_5.peg.
- proton + Menaquinone 8 + Nicotinamide adenine dinucleotide - reduced → Menaquinol 8 + Nicotinamide adenine dinucleotide in the cytosol. NADH dehydrogenase (menaquinone-8 & 0 protons) (EC 1.6.5.3), encoded by (HD73_RS26110 or HD73_RS26480 or HD73_RS07690 or HD73_RS27120 or HD73_RS31220) or HD73_RS14260. MetaNetX MNXR83428.
- 2 proton [cytosol] + Menaquinol 8 [cytosol] + 0.5 O2 [cytosol] → Water [cytosol] + 2 proton [extracellular space] + Menaquinone 8 [cytosol]. cytochrome oxidase bd (menaquinol-8: 2 protons) (EC 1.10.3.12), encoded by 1279365.3.2100_17.peg or 1279365.3.2101_19.peg or 1279365.3.5111_17.peg or 1279365.3.5112.peg or 1279365.3.5628_17.peg or 1279365.3.5629_19.peg. MetaNetX MNXR68616.
- 3 proton [cytosol] + Menaquinone 8 [cytosol] + Nicotinamide adenine dinucleotide - reduced [cytosol] → 2 proton [extracellular space] + Menaquinol 8 [cytosol] + Nicotinamide adenine dinucleotide [cytosol]. NADH dehydrogenase (menaquinone-8 & 2 protons) (EC 1.6.5.3), encoded by HD73_RS11280. MetaNetX MNXR69516.
- 2 proton [cytosol] + Menaquinol 8 [cytosol] + Nitrate [cytosol] → Water [cytosol] + 2 proton [extracellular space] + Menaquinone 8 [cytosol] + Nitrite [cytosol]. Nitrate reductase (Menaquinol-8) (EC 1.7.99.4), encoded by 1279365.3.2373_1.peg or 1279365.3.2374_2.peg or 1279365.3.2375_4.peg or 1279365.3.2376_3.peg. MetaNetX MNXR69545.
- 0.0079397 10-Formyltetrahydrofolate + 0.0079397 2-Demethylmenaquinone 8 + 0.0079397 5-Methyltetrahydrofolate + 0.0079397 acyl carrier protein + 0.0018061 Peptidoglycan polymer (n subunits) + 0.0079397 Adenosylcobalamin + 0.0018061 Anteisoheptadecanoyllipoteichoic acid (n=24), linked, unsubstituted + 0.0018061 Anteisoheptadecanoyllipoteichoic acid (n=24), linked, N-acetyl-D-glucosamine + 0.0018061 Anteisoheptadecanoyllipoteichoic acid (n=24), linked, D-alanine substituted + 0.0018061 Anteisoheptadecanoyllipoteichoic acid (n=24), linked, glucose substituted + 0.26756 L-alanine + 0.0079397 S-Adenosyl-L-methionine + 0.1934 L-arginine + 0.14833 L-asparagine + 0.14833 L-aspartate + 41.2914 ATP + 0.0079397 calcium(2+) + 0.0079397 Chloride + 0.0085871 cardiolipin (tetraoctadecanoyl, n-C18:0) + 0.0085871 cardiolipin (14-methyl-hexadecanoyl, anteiso-C17) + 0.0085871 cardiolipin (15-methyl-hexadecanoyl, iso-C17) + 0.0079397 Coenzyme A + 0.0079397 Co2+ + 0.026124 CTP + 0.0079397 Cu2+ + 0.056954 L-cysteine + 0.017417 dATP + 0.0094609 dCTP + 0.0094609 dGTP + DNA replication + 0.017417 dTTP + 0.0079397 Flavin adenine dinucleotide oxidized + 0.0079397 Fe2+ + 0.0079397 Fe3+ + 0.261 L-glutamine + 0.261 L-glutamate + 0.40933 Glycine + 0.0018061 glycerol teichoic acid (n=45), linked, unsubstituted + 0.0018061 glycerol teichoic acid (n=45), linked, D-ala substituted + 0.0018061 glycerol teichoic acid (n=45), linked, glucose substituted + 0.0079397 Reduced glutathione + 0.042403 GTP + 41.257 proton + 0.081948 L-histidine + 0.0018061 Isoheptadecanoyllipoteichoic acid (n=24), linked, unsubstituted + 0.0018061 Isoheptadecanoyllipoteichoic acid (n=24), linked, N-acetyl-D-glucosamine + 0.0018061 Isoheptadecanoyllipoteichoic acid (n=24), linked, D-alanine substituted + 0.0018061 Isoheptadecanoyllipoteichoic acid (n=24), linked, glucose substituted + 0.27043 L-isoleucine + 0.0079397 potassium + 0.34746 L-leucine + 0.3237 L-lysine + 0.1135 L-methionine + 0.0079397 magnesium + 0.0079397 Mn2+ + 0.0079397 Menaquinone 8 + 0.0079397 Nicotinamide adenine dinucleotide + 0.0079397 Nicotinamide adenine dinucleotide phosphate + 0.0085871 phosphatidylethanolamine (dioctadecanoyl, n-C18:0) + 0.0085871 Phosphatidylethanolamine (14-methyl-hexadecanoyl, anteiso-C17) + 0.0085871 Phosphatidylethanolamine (15-methyl-hexadecanoyl, iso-C17) + 0.0085871 Phosphatidylglycerol (dioctadecanoyl, n-C18:0) + 0.0085871 Phosphatidylglycerol (14-methyl-hexadecanoyl, anteiso-C17) + 0.0085871 Phosphatidylglycerol (15-methyl-hexadecanoyl, iso-C17) + 0.17619 L-phenylalanine + 0.0079397 Protoheme + 0.16103 L-proline + Protein biosynthesis + 0.0079397 Putrescine + 0.0079397 Pyridoxal 5-phosphate + 0.0079397 Ubiquinone-8 + 0.0079397 Riboflavin + RNA transcription + 0.21675 L-serine + 0.0079397 Siroheme + 0.0079397 sulfate + 0.0079397 Spermidine + 0.0018061 Stearoyllipoteichoic acid (n=24), linked, unsubstituted + 0.0018061 Stearoyllipoteichoic acid (n=24), linked, N-acetyl-D-glucosamine + 0.0018061 Stearoyllipoteichoic acid (n=24), linked, D-alanine substituted + 0.0018061 Stearoyllipoteichoic acid (n=24), linked, glucose substituted + 0.0018061 minor teichoic acid (acetylgalactosamine glucose phosphate, n=30) + 0.001806 teichuronic acid (GlcA + GalNac, 45 repeating unit) + 0.0079397 5,6,7,8-Tetrahydrofolate + 0.0079397 Thiamine diphosphate + 0.18684 L-threonine + 0.054496 L-tryptophan + 0.11104 L-tyrosine + 0.0018061 Undecaprenyl diphosphate + 0.001806 UDP-D-glucuronate + 0.028225 UTP + 0.30772 L-valine + 0.0079397 Zinc → 0.0072242 Peptidoglycan polymer (n-1 subunits) + 41.257 ADP + 0.0079397 apoprotein + Produced biomass + 0.0079397 Cobinamide + 0.0079397 5,6-Dimethylbenzimidazole + 45.354 Water + 41.2491 hydrogenphosphate + 0.1849 Diphosphate in the cytosol. bio1, no gene assigned.